One subsystem of Path2Models BMID000000141322, a genome-scale metabolic model of Rickettsia australis (strain Cutlack): 1 reaction and 1 gene.
The model assigns no subsystems; reactions are grouped by the KEGG pathway of their KEGG reaction, so a group may be only a fragment of its pathway. Arrows are two-way because the pipeline did not curate directions.

1. D-mannose 6-phosphate 1,6-phosphomutase, EC 5.4.2.8
   alpha-D-mannose 1-phosphate(2-) ⇌ D-mannopyranose 6-phosphate(2-)  (intracellular)
   Genes: MC5_04555

Subsystem: Fructose and mannose metabolism